One subsystem of Gut microbiome atlas model msp_1125, a genome-scale metabolic model of Eggerthella sp. CAG:368 (metagenomic species pangenome msp_1125): 11 reactions.
The model file names no subsystems; reactions are grouped by the subsystem or pathway that their identifiers have in BiGG, VMH, KEGG or MetaCyc, so a group may be only a fragment of its pathway.

reaction | equation | compartment | EC | gene rule | PMID
CTP:choline-phosphate cytidylyltransferase | CTP + Phosphocholine <-> PPi + CDPcholine | cytosol | 2.7.7.15 | - | -
CTP:phosphatidate cytidyltransferase | CTP + 1,2-diacyl-sn-glycerol 3-phosphate <-> PPi + CDP-diacylglycerol | cytosol | 2.7.7.41 | - | -
CDPdiacylglycerol:sn-glycerol-3-phosphate 3-phosphatidyltransferase | Glycerol-3-phosphate + CDP-diacylglycerol -> CMP + Phosphatidylglycerophosphate | cytosol | 2.7.8.5 | - | -
Phosphatidylglycerophosphate phosphohydrolase | H2O + Phosphatidylglycerophosphate -> Phosphate + H+ + Phosphatidylglycerol | cytosol | 3.1.3.27 | - | -
rxn06081 | CDP-diacylglycerol + Phosphatidylglycerol -> CMP + Cardiolipin | cytosol | 2.7.8.- | - | -
sn-Glycerol-3-phosphate:NAD+ 2-oxidoreductase | NADH + H+ + Glycerone-phosphate -> NAD + Glycerol-3-phosphate | cytosol | 1.1.1.8, 1.1.1.94, 1.1.1.261 | - | -
sn-Glycerol-3-phosphate:(acceptor) 2-oxidoreductase | FAD + Glycerol-3-phosphate <-> Glycerone-phosphate + FADH2 | cytosol | 1.1.99.5 | - | -
CTP:sn-glycerol-3-phosphate cytidylyltransferase | CTP + Glycerol-3-phosphate <-> PPi + CDPglycerol | cytosol | 2.7.7.39 | - | -
S-Adenosyl-L-methionine:phosphatidyl-N-methylethanolamine | S-Adenosyl-homocysteine + H+ + Lecithin -> S-Adenosyl-L-methionine + Phosphatidyl-N-dimethylethanolamine | cytosol | 2.1.1.71 | - | -
S-Adenosyl-L-methionine:phosphatidylethanolamine N-methyltransferase | S-Adenosyl-L-methionine + Phosphatidylethanolamine -> S-Adenosyl-homocysteine + H+ + Phosphatidyl-N-methylethanolamine | cytosol | 2.1.1.17 | - | -
S-Adenosyl-L-methionine:phosphatidyl-N-methylethanolamine | S-Adenosyl-L-methionine + Phosphatidyl-N-methylethanolamine <-> S-Adenosyl-homocysteine + Phosphatidyl-N-dimethylethanolamine | cytosol | 2.1.1.71 | - | -

Subsystem: Glycerophospholipid metabolism